Vitamin B2 metabolism in Escherichia coli DEC3E
Subsystem of AGORA2 Escherichia coli DEC3E, a genome-scale metabolic model of Escherichia coli DEC3E, version 2.01. It holds 15 reactions and 19 genes.

1. 3,4-Dihydroxy-2-butanone-4-phosphate synthase (DB4PS), EC 4.1.99.12
   D-ribulose 5-phosphate(2-) => 3,4-dihydroxy-2-butanone 4-phosphate + Formate + H+  (cytosol)
   Genes: 868147.3.4199_6.peg
   MetaNetX MNXR26412

2. riboflavin synthase (RBFSa), EC 2.5.1.9
   4-(1-D-Ribitylamino)-5-aminouracil + 3,4-dihydroxy-2-butanone 4-phosphate => 6,7-Dimethyl-8-(1-D-ribityl)lumazine + 2 H2O + phosphate  (cytosol)
   Genes: 868147.3.600_8.peg
   MetaNetX MNXR82301

3. riboflavin synthase (RBFSb), EC 2.5.1.9
   2 6,7-Dimethyl-8-(1-D-ribityl)lumazine => 4-(1-D-Ribitylamino)-5-aminouracil + Riboflavin  (cytosol)
   Genes: 868147.3.2450_10.peg
   MetaNetX MNXR84099

4. Riboflavin Kinase (RBFK), EC 2.7.1.26
   ATP + Riboflavin => ADP + FMN + H+  (cytosol)
   Genes: 868147.3.141_19_17.peg
   KEGG R00549; MetaNetX MNXR103429

5. Acid Phosphatase (FMN) (ACP1_FMN_), EC 3.1.3.2
   FMN + H2O => phosphate + Riboflavin  (cytosol)
   Genes: WP_000985542.1 or WP_000114286.1
   MetaNetX MNXR68280

6. FMN Adenylyltransferase (FMNAT), EC 2.7.7.2
   ATP + FMN + H+ => FAD + Diphosphate  (cytosol)
   Genes: 868147.3.141_19_17.peg
   Rhea 17240; KEGG R00161; MetaNetX MNXR95501

7. FMN reductase (FMNRx), EC 1.5.1.29
   FMN + H+ + NADH => Reduced FMN + NAD+  (cytosol)
   Genes: WP_001028088.1 or BC54_RS19355
   MetaNetX MNXR69003

8. diaminohydroxyphosphoribosylaminopryrimidine deaminase (25drapp) (DHPPDA2), EC 3.5.4.26
   2,5-Diamino-6-(ribosylamino)-4-(3H)-pyrimidinone 5-phosphate + H2O + H+ => 5-Amino-6-(5-phosphoribosylamino)uracil + Ammonium  (cytosol)
   Genes: 868147.3.599_2_5.peg

9. 5-amino-6-(5-phosphoribosylamino)uracil reductase (APRAUR), EC 1.1.1.193
   5-Amino-6-(5-phosphoribosylamino)uracil + H+ + NADPH => 5-Amino-6-(5-phosphoribitylamino)uracil + NADP+  (cytosol)
   Genes: 868147.3.599_2_5.peg
   MetaNetX MNXR745

10. pyrimidine phosphatase (PMDPHT), EC 3.1.3.-
   5-Amino-6-(5-phosphoribitylamino)uracil + H2O => 4-(1-D-Ribitylamino)-5-aminouracil + phosphate  (cytosol)
   MetaNetX MNXR4352

11. Ferroxidase (FERO), EC 1.16.3.1
   4 Fe2+ + 4 H+ + O2 => 4 Fe3+ + 2 H2O  (cytosol)
   Genes: BC54_RS20360
   MetaNetX MNXR2250

12. GTP cyclohydrolase II (GTPCII), EC 3.5.4.25
   GTP + 3 H2O => 2,5-Diamino-6-hydroxy-4-(5-phosphoribosylamino)-pyrimidine + Formate + 2 H+ + Diphosphate  (cytosol)
   Genes: 868147.3.2308.peg
   MetaNetX MNXR2835

13. diaminohydroxyphosphoribosylaminopyrimidine deaminase (DHPPDA), EC 3.5.4.26
   2,5-Diamino-6-hydroxy-4-(5-phosphoribosylamino)-pyrimidine + H2O + H+ => 5-Amino-6-(5-phosphoribosylamino)uracil + Ammonium  (cytosol)
   Genes: (BC54_RS22415 and BC54_RS22415) or (WP_000012247.1 or BC54_RS07540)
   MetaNetX MNXR82287

14. GTP diphosphokinase (GTPDPK), EC 2.7.6.5
   ATP + GTP => AMP + Guanosine 3-diphosphate 5-triphosphate + H+  (cytosol)
   Genes: BC54_RS08090 or BC54_RS03760 or WP_000226815.1
   MetaNetX MNXR69192

15. 5-Nucleotidase (dTMP) (NTD5_a), EC 3.1.3.35, 3.1.3.5, 3.1.3.89
   H2O + NMN => phosphate + N-Ribosylnicotinamide  (cytosol)
   Genes: BC54_RS22095 or BC54_RS01865
   MetaNetX MNXR15016

Genes: WP_000985542.1, WP_000114286.1, 868147.3.599_2_5.peg, 868147.3.4199_6.peg, BC54_RS22415, WP_000012247.1, BC54_RS07540, BC54_RS20360, 868147.3.141_19_17.peg, WP_001028088.1, BC54_RS19355, 868147.3.2308.peg, BC54_RS08090, BC54_RS03760, WP_000226815.1, BC54_RS22095, BC54_RS01865, 868147.3.600_8.peg, 868147.3.2450_10.peg